iCN718 strain model 405416.6: Arginine and proline metabolism
Organism: Acinetobacter baumannii strain 405416.6
18 reactions and 13 genes.

1. Arginine succinyltransferase, EC 2.3.1.109
   L-Arginine + Succinyl-CoA => CoA + H+ + N2-Succinyl-L-arginine  (cytosol)
   Genes: ABAYE0353

2. Succinylarginine dihydrolase, EC 3.5.3.23
   2 H2O + 2 H+ + N2-Succinyl-L-arginine => CO2 + 2 Ammonium + N2-Succinyl-L-ornithine  (cytosol)
   Genes: ABAYE0355

3. Succinylornithine transaminase, EC 2.6.1.81
   2-Oxoglutarate + N2-Succinyl-L-ornithine => L-Glutamate + N2-Succinyl-L-glutamate 5-semialdehyde  (cytosol)
   Genes: ABAYE0352

4. P5CCD
   L-Glutamate + H+ + NADH => L-Glutamate 5-semialdehyde + NAD+ + Phosphate  (cytosol)
   Genes: putA

5. Succinylglutamic semialdehyde dehydrogenase, EC 1.2.1.71
   H2O + NAD+ + N2-Succinyl-L-glutamate 5-semialdehyde => 2 H+ + NADH + N2-Succinyl-L-glutamate  (cytosol)
   Genes: ABAYE0354

6. Succinylglutamate desuccinylase, EC 3.5.1.96
   H2O + N2-Succinyl-L-glutamate => L-Glutamate + Succinate  (cytosol)
   Genes: ABAYE0356

7. Arginyl-tRNA synthetase, EC 6.1.1.19
   L-Arginine + ATP C10H12N5O13P3 + TRNA(Arg) <=> AMP C10H12N5O7P + L-Arginyl-tRNA(Arg) + Diphosphate  (cytosol)
   Genes: ABAYE3732

8. Proline dehydrogenase, EC 1.5.-.-, 1.5.99.8
   FAD + L-Proline => 1-Pyrroline-5-carboxylate + FADH2 + H+  (cytosol)
   Genes: putA

9. 1-pyrroline-5-carboxylate dehydrogenase, EC 1.2.1.88, 1.5.1.12
   1-Pyrroline-5-carboxylate + 2 H2O + NAD+ => L-Glutamate + H+ + NADH  (cytosol)
   Genes: putA

10. Prolyl-tRNA synthetase, EC 6.1.1.15
   ATP C10H12N5O13P3 + L-Proline + TRNA(Pro) => AMP C10H12N5O7P + Diphosphate + L-Prolyl-tRNA(Pro)  (cytosol)
   Genes: ABAYE0663

11. L-1-pyrroline-3-hydroxy-5-carboxylate dehydrogenase, EC 1.2.1.88, 1.5.1, 1.5.1.12
   L 1 Pyrroline 3 hydroxy 5 carboxylate C5H6NO3 + 2 H2O + NAD+ => L erythro 4 Hydroxyglutamate C5H8NO5 + H+ + NADH  (cytosol)
   Genes: putA

12. L erythro 4 Hydroxyglutamate2 oxoglutarate aminotransferase, EC 2.6.1.23
   2-Oxoglutarate + L erythro 4 Hydroxyglutamate C5H8NO5 => 4 Hydroxy 2 oxoglutarate C5H4O6 + L-Glutamate  (cytosol)
   Genes: ABAYE0951

13. P5CDEG
   L erythro 4 Hydroxyglutamate C5H8NO5 + NAD+ <=> L 4 Hydroxyglutamate semialdehyde + NADH  (cytosol)
   Genes: putA

14. PY5CCR
   L 1 Pyrroline 3 hydroxy 5 carboxylate C5H6NO3 + NADH => Trans 4 Hydroxy L proline + NAD+  (cytosol)
   Genes: ABAYE2533 or ABAYE3151

15. PY5CCR2
   L 1 Pyrroline 3 hydroxy 5 carboxylate C5H6NO3 + NADPH => Trans 4 Hydroxy L proline + NADP+  (cytosol)
   Genes: ABAYE2533 or ABAYE3151

16. PY5CDHE
   L 1 Pyrroline 3 hydroxy 5 carboxylate C5H6NO3 + 2 H2O + NADP+ => L erythro 4 Hydroxyglutamate C5H8NO5 + H+ + NADPH  (cytosol)
   Genes: putA

17. CADH
   Creatinine + H2O <=> Sarcosine + Urea CH4N2O  (cytosol)
   Genes: p3ABAYE0029

18. PROR
   L-Proline <=> D-Proline  (cytosol)
   Genes: ABAYE2385

Genes: ABAYE0353, ABAYE3732, putA, ABAYE0663, ABAYE0951, ABAYE0354, ABAYE0352, ABAYE0356, ABAYE0355, ABAYE2533, ABAYE3151, p3ABAYE0029, ABAYE2385